A KEGG organism pathway
Organism: Klebsiella pneumoniae subsp. pneumoniae KPNIH27 (Prokaryotes > Bacteria > Enterobacteria > Klebsiella)
Projected from a reference pathway through KEGG orthologs, so not all of it need apply to this organism.
Only part of this genome's gene assignments is listed here.

Reaction sequence 1 (genes listed for only part of it):
Step 1: Ascorbate => L-Ascorbate 6-phosphate. Protein N(pi)-phospho-L-histidine + Ascorbate <=> Protein histidine + L-Ascorbate 6-phosphate (R07671, EC 2.7.1.194). Catalysed by ascorbate PTS system EIIA or EIIAB component: KPNIH27_00280, KPNIH27_02210, KPNIH27_05335, cmtB (KPNIH27_12940); ascorbate PTS system EIIB component: KPNIH27_00260, KPNIH27_02205, KPNIH27_05330, KPNIH27_12935; ascorbate PTS system EIIC component: KPNIH27_00265, KPNIH27_02200, KPNIH27_05325, KPNIH27_12930.
Step 2: L-Ascorbate 6-phosphate => 3-Dehydro-L-gulonate 6-phosphate. Reaction R07677.
Step 3: 3-Dehydro-L-gulonate 6-phosphate => L-Xylulose 5-phosphate. 3-Dehydro-L-gulonate 6-phosphate + H+ <=> L-Xylulose 5-phosphate + CO2 (R07125, EC 4.1.1.85). Catalysed by 3-dehydro-L-gulonate-6-phosphate decarboxylase: ulaD (KPNIH27_02215).
Step 4: L-Xylulose 5-phosphate => L-Ribulose 5-phosphate. Reaction R03244.
Step 5: L-Ribulose 5-phosphate <=> D-Xylulose 5-phosphate (R05850, EC 5.1.3.4). Catalysed by L-ribulose-5-phosphate 4-epimerase: araD (KPNIH27_02225), araD (KPNIH27_03760).

Reaction sequence 2:
Step 1: UDP-glucose => UDP-glucuronate. UDP-glucose + H2O + 2 NAD+ <=> UDP-glucuronate + 2 NADH + 2 H+ (R00286, EC 1.1.1.22). Catalysed by UDPglucose 6-dehydrogenase: KPNIH27_17000.
Step 2: UDP-glucuronate <=> UDP-D-galacturonate (R01385, EC 5.1.3.6). Catalysed by UDP-glucuronate 4-epimerase: KPNIH27_16995.

Further reactions:
* L-Gulonate <=> L-Gulono-1,4-lactone. L-Gulono-1,4-lactone + H2O <=> L-Gulonate (R02933, EC 3.1.1.17). Catalysed by gluconolactonase: KPNIH27_24555.
* D-Glucarate <=> 5-Dehydro-4-deoxy-D-glucarate. D-Glucarate <=> 5-Dehydro-4-deoxy-D-glucarate + H2O (R02752, EC 4.2.1.40). Catalysed by glucarate dehydratase: gudD (KPNIH27_20365).
* 5-Dehydro-4-deoxy-D-glucarate <=> 2-Hydroxy-3-oxopropanoate + Pyruvate. 5-Dehydro-4-deoxy-D-glucarate <=> Pyruvate + 2-Hydroxy-3-oxopropanoate (R02754, EC 4.1.2.20). Catalysed by 2-dehydro-3-deoxyglucarate aldolase: KPNIH27_22320.
* 2-Hydroxy-3-oxopropanoate + Pyruvate <=> 2-Dehydro-3-deoxy-D-glucarate (R03277, EC 4.1.2.20). Catalysed by 2-dehydro-3-deoxyglucarate aldolase: KPNIH27_22320.
* D-Glucarate <=> 2-Dehydro-3-deoxy-D-glucarate. D-Glucarate <=> 2-Dehydro-3-deoxy-D-glucarate + H2O (R08056, EC 4.2.1.40). Catalysed by glucarate dehydratase: gudD.
* D-Galactarate <=> 5-Dehydro-4-deoxy-D-glucarate. D-Galactarate <=> 5-Dehydro-4-deoxy-D-glucarate + H2O (R05608, EC 4.2.1.42). Catalysed by galactarate dehydratase: garD (KPNIH27_22335).

Name of this pathway: Ascorbate and aldarate metabolism - Klebsiella pneumoniae subsp. pneumoniae KPNIH27
KEGG pathway kpz00053
Class: Metabolism > Carbohydrate metabolism

Modules complete in this genome:
* Ascorbate degradation, ascorbate => D-xylulose-5P (M00550)
* UDP-GlcA/GalA biosynthesis, UDP-Glc => UDP-GlcA => UDP-GalA (M00999)
